Bacillus_SEED_model (itsamit/GCM): Fatty acid biosynthesis
Organism: Niallia circulans
19 reactions and 8 genes.
The model file names no subsystems; reactions are grouped by the subsystem or pathway that their identifiers have in BiGG, VMH, KEGG or MetaCyc, so a group may be only a fragment of its pathway.

1. Dodecanoyl acyl carrier protein malonyl CoA C acyltransferasedecarboxylating oxoacyl and enoyl reducing (rxn05324_c0), EC 1.3.1.9, 2.3.1.86
   NADH + 2 H+ + (2E)-Dodecenoyl-[acp] -> NAD + Dodecanoyl-ACP  (cytosol_0)
   Genes: fig|6666666.1052199.peg.1911

2. dodecanoyl acyl carrier protein malonyl acyl carrier protein C acyltransferase decarboxylating (rxn05345_c0), EC 2.3.1.179, 2.3.1.180, 2.3.1.41
   Dodecanoyl-ACP + Malonyl-acyl-carrierprotein- -> CO2 + 3-oxotetradecanoyl-acp + ACP  (cytosol_0)
   Genes: (fig|6666666.1052199.peg.2495 or fig|6666666.1052199.peg.1941) and (fig|6666666.1052199.peg.2500 or fig|6666666.1052199.peg.1942 or fig|6666666.1052199.peg.2241)

3. Acyl carrier protein acetyltransferase (rxn05458_c0)
   CoA + H+ + hexadecanoyl-acp <-> Palmitoyl-CoA + ACP  (cytosol_0)
   Genes: fig|6666666.1052199.peg.1363

4. Malonyl CoA acyl carrier protein S malonyltransferase (rxn05465_c0), EC 2.3.1.39, 2.3.1.85, 2.3.1.86
   H+ + Malonyl-CoA + ACP <-> CoA + Malonyl-acyl-carrierprotein-  (cytosol_0)
   Genes: fig|6666666.1052199.peg.1363

5. butyryl acyl carrier protein malonyl acyl carrier protein C acyltransferase decarboxylating (rxn05346_c0), EC 2.3.1.179, 2.3.1.180, 2.3.1.41
   Butyryl-ACP + Malonyl-acyl-carrierprotein- -> CO2 + 3-Oxohexanoyl-[acp] + ACP  (cytosol_0)
   Genes: (fig|6666666.1052199.peg.2241 or fig|6666666.1052199.peg.2500 or fig|6666666.1052199.peg.1942) and (fig|6666666.1052199.peg.1941 or fig|6666666.1052199.peg.2495)

6. acetyl-CoA:[acyl-carrier-protein] S-acetyltransferase (rxn05349_c0), EC 2.3.1.179, 2.3.1.180, 2.3.1.38
   Acetyl-CoA + ACP <-> CoA + Acetyl-ACP  (cytosol_0)
   Genes: (fig|6666666.1052199.peg.1942 or fig|6666666.1052199.peg.2500 or fig|6666666.1052199.peg.2241) and (fig|6666666.1052199.peg.2495 or fig|6666666.1052199.peg.1941)

7. Acyl acyl carrier protein malonyl acyl carrier protein C acyltransferase decarboxylating (rxn05347_c0), EC 2.3.1.179, 2.3.1.180, 2.3.1.41
   Malonyl-acyl-carrierprotein- + Acetyl-ACP -> CO2 + Acetoacetyl-ACP + ACP  (cytosol_0)
   Genes: (fig|6666666.1052199.peg.1942 or fig|6666666.1052199.peg.2500 or fig|6666666.1052199.peg.2241) and (fig|6666666.1052199.peg.1941 or fig|6666666.1052199.peg.2495)

8. hexanoyl acyl carrier protein malonyl acyl carrier protein C acyltransferase decarboxylating (rxn05350_c0), EC 2.3.1.179, 2.3.1.180, 2.3.1.41
   H+ + Hexanoyl-ACP + Malonyl-acyl-carrierprotein- -> CO2 + 3-oxooctanoyl-acp + ACP  (cytosol_0)
   Genes: (fig|6666666.1052199.peg.2495 or fig|6666666.1052199.peg.1941) and (fig|6666666.1052199.peg.2241 or fig|6666666.1052199.peg.1942 or fig|6666666.1052199.peg.2500)

9. Decanoyl acyl carrier protein malonyl acyl carrier protein C acyltransferase decarboxylating (rxn05348_c0), EC 2.3.1.179, 2.3.1.180, 2.3.1.41
   Decanoyl-ACP + Malonyl-acyl-carrierprotein- -> CO2 + 3-oxododecanoyl-acp + ACP  (cytosol_0)
   Genes: (fig|6666666.1052199.peg.1941 or fig|6666666.1052199.peg.2495) and (fig|6666666.1052199.peg.1942 or fig|6666666.1052199.peg.2500 or fig|6666666.1052199.peg.2241)

10. Tetradecanoyl acyl carrier protein malonyl acyl carrier protein C acyltransferase decarboxylating (rxn05344_c0), EC 2.3.1.179, 2.3.1.180, 2.3.1.41
   Myristoyl-ACP + Malonyl-acyl-carrierprotein- -> CO2 + 3-oxohexadecanoyl-acp + ACP  (cytosol_0)
   Genes: (fig|6666666.1052199.peg.1942 or fig|6666666.1052199.peg.2500 or fig|6666666.1052199.peg.2241) and (fig|6666666.1052199.peg.1941 or fig|6666666.1052199.peg.2495)

11. Octanoyl acyl carrier protein malonyl acyl carrier protein C acyltransferase decarboxylating (rxn05343_c0), EC 2.3.1.179, 2.3.1.180, 2.3.1.41
   Octanoyl-ACP + Malonyl-acyl-carrierprotein- -> CO2 + 3-oxodecanoyl-acp + ACP  (cytosol_0)
   Genes: (fig|6666666.1052199.peg.1941 or fig|6666666.1052199.peg.2495) and (fig|6666666.1052199.peg.1942 or fig|6666666.1052199.peg.2500 or fig|6666666.1052199.peg.2241)

12. Decanoyl acyl carrier protein malonyl CoA C acyltransferasedecarboxylating oxoacyl and enoyl reducing (rxn05327_c0), EC 1.3.1.9, 2.3.1.86
   NADH + 2 H+ + (2E)-Decenoyl-[acp] -> NAD + Decanoyl-ACP  (cytosol_0)
   Genes: fig|6666666.1052199.peg.1911

13. Butyryl acyl carrier protein malonyl CoA C acyltransferasedecarboxylating oxoacyl and enoyl reducing (rxn05322_c0), EC 1.3.1.9, 2.3.1.86
   NADH + 2 H+ + But-2-enoyl-[acyl-carrier -> NAD + Butyryl-ACP  (cytosol_0)
   Genes: fig|6666666.1052199.peg.1911

14. rxn07579 (rxn07579_c0), EC 1.3.1.-, 1.3.1.9
   NADH + H+ + (2E)-Octadecenoyl-[acp] <-> NAD + Stearoyl-[acyl-carrier  (cytosol_0)
   Genes: fig|6666666.1052199.peg.1911

15. Octanoyl acyl carrier protein malonyl CoA C acyltransferasedecarboxylating oxoacyl and enoyl reducing (rxn05325_c0), EC 1.3.1.9, 2.3.1.86
   NADH + H+ + (2E)-Octenoyl-[acp] -> NAD + Octanoyl-ACP  (cytosol_0)
   Genes: fig|6666666.1052199.peg.1911

16. Palmitate:CoA ligase (AMP-forming) (rxn00947_c0), EC 6.2.1.3
   ATP + CoA + Palmitate -> PPi + AMP + H+ + Palmitoyl-CoA  (cytosol_0)
   Genes: fig|6666666.1052199.peg.4943

17. Hexadecanoyl acyl carrier protein malonyl CoA C acyltransferasedecarboxylating oxoacyl and enoyl reducing (rxn05328_c0), EC 1.3.1.9, 2.3.1.86
   NADH + H+ + (2E)-Hexadecenoyl-[acp] -> NAD + hexadecanoyl-acp  (cytosol_0)
   Genes: fig|6666666.1052199.peg.1911

18. Tetradecanoyl acyl carrier protein malonyl CoA C acyltransferasedecarboxylating oxoacyl and enoyl reducing (rxn05323_c0), EC 1.3.1.9, 2.3.1.86
   NADH + 2 H+ + (2E)-Tetradecenoyl-[acp] -> NAD + Myristoyl-ACP  (cytosol_0)
   Genes: fig|6666666.1052199.peg.1911

19. Hexanoyl acyl carrier protein malonyl CoA C acyltransferasedecarboxylating oxoacyl and enoyl reducing (rxn05326_c0), EC 1.3.1.9, 2.3.1.86
   NADH + H+ + (2E)-Hexenoyl-[acp] -> NAD + Hexanoyl-ACP  (cytosol_0)
   Genes: fig|6666666.1052199.peg.1911